One subsystem of AGORA2 Escherichia coli DEC2A, a genome-scale metabolic model of Escherichia coli DEC2A, version 2.01: 23 reactions and 46 genes.

reaction | equation | compartment | EC | gene rule | PMID
aspartate kinase, irreversible | L-aspartate + ATP -> 4-Phospho-L-aspartate + ADP | cytosol | - | 868138.3.252.peg or 868138.3.4626.peg or 868138.3.4721.peg | -
aspartate-semialdehyde dehydrogenase | L-Aspartate 4-semialdehyde + Nicotinamide adenine dinucleotide phosphate + hydrogenphosphate <-> 4-Phospho-L-aspartate + proton + Nicotinamide adenine dinucleotide phosphate - reduced | cytosol | 1.2.1.11 | 868138.3.2871_2.peg or 868138.3.4020_2.peg | -
Choline sulfate sulfohydrolase | Choline sulfate + Water -> Choline + proton + sulfate | cytosol | 3.1.6.6 | BD68_RS03270 | -
choline dehydrogenase | Choline + Nicotinamide adenine dinucleotide -> betaine aldehyde + proton + Nicotinamide adenine dinucleotide - reduced | cytosol | 1.1.1.-, 1.1.1.1 | (WP_001159124.1 or BD68_RS19975) or (BD68_RS19575 or WP_001058802.1 or WP_000645206.1 or BD68_RS15080 or BD68_RS02265 or BD68_RS22030 or WP_000737368.1 or BD68_RS18130 or WP_000234753.1 or BD68_RS03945 or WP_012578983.1 or BD68_RS14255) | -
betaine-aldehyde dehydrogenase | betaine aldehyde + Water + Nicotinamide adenine dinucleotide -> glycine betaine + 2 proton + Nicotinamide adenine dinucleotide - reduced | cytosol | 1.2.1.8 | BD68_RS19970 | -
betaine-aldehyde dehydrogenase | betaine aldehyde + Water + Nicotinamide adenine dinucleotide phosphate -> glycine betaine + 2 proton + Nicotinamide adenine dinucleotide phosphate - reduced | cytosol | 1.2.1.8 | BD68_RS19970 | -
homoserine dehydrogenase (NADH) | L-homoserine + Nicotinamide adenine dinucleotide <-> L-Aspartate 4-semialdehyde + proton + Nicotinamide adenine dinucleotide - reduced | cytosol | 1.1.1.3 | 868138.3.252_1.peg or 868138.3.4626_1.peg | -
homoserine dehydrogenase (NADPH) | L-homoserine + Nicotinamide adenine dinucleotide phosphate <-> L-Aspartate 4-semialdehyde + proton + Nicotinamide adenine dinucleotide phosphate - reduced | cytosol | 1.1.1.3 | 868138.3.252.peg or 868138.3.4626.peg | -
homoserine kinase | ATP + L-homoserine -> ADP + proton + O-phosphonato-L-homoserine(2-) | cytosol | 2.7.1.39 | 868138.3.253_6.peg | -
Threonine Synthase | Water + O-phosphonato-L-homoserine(2-) -> hydrogenphosphate + L-threonine | cytosol | 4.2.3.1 | 868138.3.254.peg | -
Threonine aldolase | L-threonine -> Acetaldehyde + Glycine | cytosol | - | 868138.3.1217.peg | -
glycine-cleavage complex | Glycine + proton + Lipoylprotein -> S-Aminomethyldihydrolipoylprotein + Carbon dioxide | cytosol | 1.4.4.2 | BD68_RS07740 | -
glycine cleavage complex | S-Aminomethyldihydrolipoylprotein + 5,6,7,8-Tetrahydrofolate -> Dihydrolipolprotein + 5,10-Methylenetetrahydrofolate + Ammonium | cytosol | 2.1.2.10 | (BD68_RS07735 and BD68_RS07730) or (BD68_RS09200 or WP_001028626.1) | -
glycine-cleavage complex | Dihydrolipolprotein + Nicotinamide adenine dinucleotide -> proton + Lipoylprotein + Nicotinamide adenine dinucleotide - reduced | cytosol | 1.8.1.4 | BD68_RS20790 or (BD68_RS07740 and BD68_RS07735) or (BD68_RS07735 and unknown genes | -
Glycine Hydroxymethyltransferase, Reversible | L-serine + 5,6,7,8-Tetrahydrofolate <-> Glycine + Water + 5,10-Methylenetetrahydrofolate | cytosol | 2.1.2.1 | 868138.3.3097.peg | -
glycine C-acetyltransferase | Acetyl-CoA + Glycine <-> L-2-amino-3-oxobutanoic acid + Coenzyme A | cytosol | 2.3.1.29 | 868138.3.3465_5.peg or 868138.3.4226_4.peg | -
L-threonine dehydrogenase | Nicotinamide adenine dinucleotide + L-threonine -> L-2-amino-3-oxobutanoic acid + proton + Nicotinamide adenine dinucleotide - reduced | cytosol | 1.1.1.103 | 868138.3.4225.peg | -
L-Threonine Deaminase | L-threonine -> 2-Oxobutanoate + Ammonium | cytosol | 4.3.1.19 | 868138.3.3728_2.peg or 868138.3.4440_3.peg | -
O-carbamoyl-L-serine ammonia-lyase (decarboxylating; pyruvate-forming) | Water + proton + O-Carbamoyl-L-serine <-> Carbon dioxide + 2 Ammonium + Pyruvate | cytosol | - | WP_000626404.1 | -
3-Phospho-D-glycerateNAD+ 2-oxidoreductase | 3-Phospho-D-glycerate + Nicotinamide adenine dinucleotide <-> 3-phosphonatooxypyruvate(3-) + proton + Nicotinamide adenine dinucleotide - reduced | cytosol | 1.1.1.95 | 868138.3.3273.peg or 868138.3.3358.peg | -
Phosphoserine Transaminase | 3-phosphonatooxypyruvate(3-) + L-glutamate -> 2-Oxoglutarate + O-Phospho-L-serine | cytosol | 2.6.1.52 | 868138.3.1255_2.peg | -
Phosphoserine Phosphatase (L-Serine) | Water + O-Phospho-L-serine -> hydrogenphosphate + L-serine | cytosol | 3.1.3.3 | 868138.3.232_4.peg or 868138.3.3107_6.peg | -
d_Serine deaminase | D-serine -> Ammonium + Pyruvate | cytosol | 4.3.1.18 | WP_000426395.1 or BD68_RS09765 | -

Genes: 868138.3.2871_2.peg, 868138.3.4020_2.peg, 868138.3.252.peg, 868138.3.4626.peg, 868138.3.4721.peg, BD68_RS19970, WP_001159124.1, BD68_RS19975, BD68_RS19575, WP_001058802.1, WP_000645206.1, BD68_RS15080, BD68_RS02265, BD68_RS22030, WP_000737368.1, BD68_RS18130, WP_000234753.1, BD68_RS03945, WP_012578983.1, BD68_RS14255, BD68_RS03270, BD68_RS07740, BD68_RS07735, BD68_RS07730, BD68_RS09200, WP_001028626.1, BD68_RS20790, 868138.3.3097.peg, 868138.3.3465_5.peg, 868138.3.4226_4.peg, 868138.3.252_1.peg, 868138.3.4626_1.peg, 868138.3.253_6.peg, WP_000626404.1, 868138.3.3273.peg, 868138.3.3358.peg, 868138.3.1255_2.peg, 868138.3.232_4.peg, 868138.3.3107_6.peg, WP_000426395.1, BD68_RS09765, 868138.3.1217.peg, 868138.3.4225.peg, 868138.3.3728_2.peg, 868138.3.4440_3.peg, 868138.3.254.peg

Subsystem: Glycine, serine, alanine, and threonine metabolism